AGORA2 Staphylococcus aureus M1170, a genome-scale metabolic model of Staphylococcus aureus M1170: subsystems with one or two reactions

Polycyclic aromatic hydrocarbon degradation
- 1-Hydroxy-2-naphthoate + 2 H+ + NADH + O2 -> 1,2-Naphthalenediol + CO2 + H2O + NAD+ in the cytosol. Salicylate hydroxylase (EC 1.14.13.1), encoded by U5Y_RS06120.
- H+ + NADH + O2 + Salicylic acid, o-Hydroxybenzoic acid -> Catechol + CO2 + H2O + NAD+ in the cytosol. salicylate,NADH:oxygen oxidoreductase (1-hydroxylating, decarboxylating) (EC 1.14.13.1), encoded by U5Y_RS06120.

Benzoate degradation
- 2-Hydroxymuconate <-> 4-Oxalocrotonate in the cytosol. 4-oxalocrotonate tautomerase (EC 5.3.2.6), encoded by U5Y_RS14620.

Vitamin B6 metabolism
- H2O + O-Phospho-4-hydroxy-L-threonine -> 4-Hydroxy-L-threonine + phosphate in the cytosol. 4-Hydroxy-L-threonine synthase (EC 4.2.3.1), encoded by U5Y_RS14460.
- Glyceraldehyde 3-phosphate + L-glutamine + D-ribulose 5-phosphate(2-) -> L-glutamate + 3 H2O + H+ + phosphate + Pyridoxal 5-phosphate in the cytosol. Pyridoxine biosynthesis glutamine amidotransferase (EC 2.4.2.-), encoded by U5Y_RS10585 or U5Y_RS10580.

Aminobenzoate degradation
- 4-nitrophenyl phosphate(2-) + H2O -> H+ + phosphate + 4-Hydroxynitrobenzene, p-Nitrophenol in the cytosol. 4-Nitrophenyl phosphate phosphohydrolase (EC 3.1.3.1, 3.1.3.2, 3.1.3.41), encoded by U5Y_RS07705.
- Benzamide + H2O -> benzoate + Ammonium in the cytosol. Acylamide aminohydrolase (EC 3.5.1.4), encoded by U5Y_RS04765.

Methane metabolism
- formaldehyde + D-ribulose 5-phosphate(2-) <-> D-arabino-6-Phospho-hex-3-ulose in the cytosol. D-arabino-3-Hexulose 6-phosphate formaldehyde-lyase (EC 4.1.2.43), encoded by U5Y_RS10835.
- D-arabino-6-Phospho-hex-3-ulose <-> D-Fructose 6-phosphate in the cytosol. 6-phospho-3-hexuloisomerase (EC 5.3.1.27), encoded by U5Y_RS10840.

Oxidative phosphorylation
- 4 H+ [cytosol] + 0.5 O2 [cytosol] + Ubiquinol-8 [cytosol] -> H2O [cytosol] + 4 H+ [extracellular space] + Ubiquinone-8 [cytosol]. Cytochrome Cbb3 oxidase (Ubiquinol) (EC 1.10.3.10), encoded by 1158472.3.1749_10.peg or 1158472.3.1750_9.peg or 1158472.3.1751_11.peg or 1158472.3.1752_12.peg.
- H2O + Diphosphate -> H+ + 2 phosphate in the cytosol. Inorganic Diphosphatase (EC 3.6.1.1), encoded by U5Y_RS04335.

tRNA Charging
- L-Glutamyl-tRNA(Glu) + H+ + NADPH -> L-Glutamate 1-semialdehyde + NADP+ + tRNA (Glu) in the cytosol. glutamyl-tRNA reductase (EC 1.2.1.70), encoded by U5Y_RS16420.
- ATP + L-glutamate + tRNA (Glu) -> AMP + L-Glutamyl-tRNA(Glu) + Diphosphate in the cytosol. Glutamyl-tRNA synthetase (EC 6.1.1.17), encoded by U5Y_RS10625.

Miscellaneous
- CO2 + H2O <-> H+ + Bicarbonate in the cytosol. Carboxylic Acid Dissociation (EC 4.2.1.1), no gene assigned.

Selenoamino acid metabolism
- H2O + selenomethionine <-> 2-Oxobutanoate + Methaneselenol + Ammonium in the cytosol. Cystathionine Gamma-Lyase (EC 4.4.1.1), encoded by 1158472.3.1251.peg.

Biosynthesis of siderophore group nonribosomal peptides
- H2O + Isochorismate -> 2,3-Dihydro-2,3-dihydroxybenzoate + Pyruvate in the cytosol. isochorismatase (EC 3.3.2.1), encoded by U5Y_RS07795.

Nitrogen metabolism
- NADH + 2 Nitric oxide + 2 O2 -> H+ + NAD+ + 2 Nitrate in the cytosol. nitric oxide dioxygenase (EC 1.14.12.17), encoded by 1158472.3.1056_88.peg.
- NADPH + 2 Nitric oxide + 2 O2 -> H+ + NADP+ + 2 Nitrate in the cytosol. nitric oxide dioxygenase (EC 1.14.12.17), encoded by 1158472.3.1056_88.peg.

Lipoate metabolism
- ATP + Lipoate <-> lipoyl-AMP(1-) + Diphosphate in the cytosol. RE1944 (EC 2.3.1.65), encoded by U5Y_RS09695 or U5Y_RS12620.

Sulfur metabolism
- 5 H+ + 3 NADPH + Sulfite -> 3 H2O + Hydrogen sulfide + 3 NADP+ in the cytosol. sulfite reductase (NADPH2) (EC 1.8.1.2), encoded by 1158472.3.733_15.peg.
- H+ + NADPH + Oxidized thioredoxin <-> NADP+ + Reduced thioredoxin in the cytosol. Thioredoxin reductase (EC 1.8.1.9), encoded by U5Y_RS15180 or U5Y_RS06455 or U5Y_RS11780.

Others
- H2O + Peptide-L-methionine + Oxidized thioredoxin <-> Peptide-L-methionine (R)-S-oxide + Reduced thioredoxin in the cytosol. Peptide-methionine thioredoxin-disulfide S-oxidoreductase, encoded by U5Y_RS14915.